A KEGG organism pathway
Organism: Segatella bryantii (Prokaryotes > Bacteria > Bacteroidota > Segatella)
Projected from a reference pathway through KEGG orthologs, so not all of it need apply to this organism.
Only part of this genome's gene assignments is listed here. (part 2 of 2)

[Reaction sequence 19]
3. trans,trans-Farnesyl diphosphate + Isopentenyl diphosphate <=> Geranylgeranyl diphosphate. trans,trans-Farnesyl diphosphate + Isopentenyl diphosphate <=> Diphosphate + Geranylgeranyl diphosphate (R02061, EC 2.5.1.29). Catalysed by geranylgeranyl diphosphate synthase, type II: L6471_12330.

[Further reactions]
- 2-Phosphoglycolate <=> Glycolate. 2-Phosphoglycolate + H2O <=> Glycolate + Orthophosphate (R01334, EC 3.1.3.18). Catalysed by phosphoglycolate phosphatase: L6471_08335.
- Glycine <=> L-Serine. 5,10-Methylenetetrahydrofolate + Glycine + H2O <=> Tetrahydrofolate + L-Serine (R00945, EC 2.1.2.1). Catalysed by glycine hydroxymethyltransferase: L6471_06865.
- Hydroxypyruvate <=> D-Glycerate. D-Glycerate + NAD+ <=> Hydroxypyruvate + NADH + H+ (R01388, EC 1.1.1.29). Catalysed by glycerate dehydrogenase: L6471_07500.
- 2-Methoxy-6-all-trans-polyprenyl-1,4-benzoquinol <=> 5-Methoxy-2-methyl-3-(all-trans-polyprenyl)benzene-1,4-diol. S-Adenosyl-L-methionine + 2-Methoxy-6-all-trans-polyprenyl-1,4-benzoquinol <=> S-Adenosyl-L-homocysteine + 5-Methoxy-2-methyl-3-(all-trans-polyprenyl)benzene-1,4-diol (R09737, EC 2.1.1.201). Catalysed by demethylmenaquinone methyltransferase / 2-methoxy-6-polyprenyl-1,4-benzoquinol methylase: ubiE.
- D-Fructose 6-phosphate <=> D-Mannose 6-phosphate. D-Mannose 6-phosphate <=> D-Fructose 6-phosphate (R00772, EC 5.3.1.8). Catalysed by mannose-6-phosphate isomerase: L6471_11680.
- D-Mannose 6-phosphate <=> D-Mannose 1-phosphate (R01818, EC 5.4.2.8). Catalysed by phosphomannomutase: glmM (L6471_05720).
- D-Mannose 1-phosphate <=> GDP-mannose. GTP + D-Mannose 1-phosphate <=> Diphosphate + GDP-mannose (R00885, EC 2.7.7.13). Catalysed by mannose-1-phosphate guanylyltransferase: L6471_04155, L6471_04875.
- Indoleglycerol phosphate <=> Indole. Indoleglycerol phosphate <=> Indole + D-Glyceraldehyde 3-phosphate (R02340, EC 4.2.1.20). Catalysed by tryptophan synthase alpha chain: trpA; tryptophan synthase beta chain: trpB; tryptophan synthase beta chain: L6471_10735.
- L-Methionine <=> S-Adenosyl-L-methionine. Orthophosphate + Diphosphate + S-Adenosyl-L-methionine <=> ATP + L-Methionine + H2O (R00177, EC 2.5.1.6). Catalysed by S-adenosylmethionine synthetase: metK (L6471_04605).
- ADP-glucose <=> Amylose. ADP-glucose + Amylose <=> ADP + Amylose (R02421, EC 2.4.1.21). Catalysed by starch synthase: L6471_08125.
- Amylose <=> Starch (R02110, EC 2.4.1.18). Catalysed by 1,4-alpha-glucan branching enzyme: L6471_09720.
- L-Arogenate <=> L-Phenylalanine. L-Arogenate <=> L-Phenylalanine + H2O + CO2 (R00691, EC 4.2.1.51, 4.2.1.91). Catalysed by cyclohexadienyl dehydratase: L6471_02360; prephenate dehydratase: L6471_10420.
- trans,trans-Farnesyl diphosphate <=> di-trans,poly-cis-Undecaprenyl diphosphate. trans,trans-Farnesyl diphosphate + 8 Isopentenyl diphosphate <=> di-trans,poly-cis-Undecaprenyl diphosphate + 8 Diphosphate (R06447, EC 2.5.1.31). Catalysed by undecaprenyl diphosphate synthase: L6471_04550.
- trans,trans-Farnesyl diphosphate <=> all-trans-Octaprenyl diphosphate. trans,trans-Farnesyl diphosphate + 5 Isopentenyl diphosphate <=> all-trans-Octaprenyl diphosphate + 5 Diphosphate (R09248, EC 2.5.1.90). Catalysed by octaprenyl-diphosphate synthase: L6471_14075.
- Acyl-carrier protein + Malonyl-CoA <=> Malonyl-[acyl-carrier protein]. Malonyl-CoA + Acyl-carrier protein <=> CoA + Malonyl-[acyl-carrier protein] (R01626, EC 2.3.1.39). Catalysed by [acyl-carrier-protein] S-malonyltransferase: fabD (L6471_10120).
- Acetate <=> Acetyl-CoA. ATP + Acetate + CoA <=> AMP + Diphosphate + Acetyl-CoA (R00235, EC 6.2.1.1). Catalysed by acetyl-CoA synthetase: L6471_13265.
- cis-beta-D-Glucosyl-2-hydroxycinnamate <=> cis-2-Hydroxycinnamate. cis-beta-D-Glucosyl-2-hydroxycinnamate + H2O <=> cis-2-Hydroxycinnamate + D-Glucose (R04998, EC 3.2.1.21). Catalysed by beta-glucosidase: L6471_00315, L6471_00640, L6471_04845, L6471_05535.
- Malonyl-CoA <=> Dodecanoyl-[acyl-carrier protein]. Malonyl-CoA + Acetyl-CoA <=> Dodecanoyl-[acyl-carrier protein] (R11671). Catalysed by 3-oxoacyl-[acyl-carrier protein] reductase: fabG (L6471_05095), fabG (L6471_05680); [acyl-carrier-protein] S-malonyltransferase: fabD.
- L-Aspartate <=> Oxaloacetate. L-Aspartate + 2-Oxoglutarate <=> Oxaloacetate + L-Glutamate (R00355, EC 2.6.1.1). Catalysed by aspartate aminotransferase: L6471_09935, L6471_12745.
- Oxaloacetate <=> Phosphoenolpyruvate. ATP + Oxaloacetate <=> ADP + Phosphoenolpyruvate + CO2 (R00341, EC 4.1.1.49). Catalysed by phosphoenolpyruvate carboxykinase (ATP): pckA (L6471_04535).
- Pyruvate <=> Phosphoenolpyruvate. ATP + Pyruvate <=> ADP + Phosphoenolpyruvate (R00200, EC 2.7.1.40). Catalysed by pyruvate kinase: pyk (L6471_10100).
- Pyruvate <=> Acetyl-CoA. 2 Reduced ferredoxin + Acetyl-CoA + CO2 + 2 H+ <=> 2 Oxidized ferredoxin + Pyruvate + CoA (R01196, EC 1.2.7.1, 1.2.7.11). Catalysed by 2-oxoglutarate/2-oxoacid ferredoxin oxidoreductase subunit alpha: L6471_01545; 2-oxoglutarate/2-oxoacid ferredoxin oxidoreductase subunit beta: L6471_01540; pyruvate-ferredoxin/flavodoxin oxidoreductase: nifJ (L6471_07685).
- L-Tyrosine <=> 3-(4-Hydroxyphenyl)pyruvate. L-Tyrosine + 2-Oxoglutarate <=> 3-(4-Hydroxyphenyl)pyruvate + L-Glutamate (R00734, EC 2.6.1.1, 2.6.1.9). Catalysed by aspartate aminotransferase: L6471_09935, L6471_12745; histidinol-phosphate aminotransferase: L6471_08900, hisC.
- Dimethylallyl diphosphate <=> tRNA containing 6-isopentenyladenosine. Dimethylallyl diphosphate + tRNA adenine <=> Diphosphate + tRNA containing 6-isopentenyladenosine (R01122, EC 2.5.1.75). Catalysed by tRNA dimethylallyltransferase: miaA (L6471_06125), miaA (L6471_06805).
- Dimethylallyl diphosphate <=> 1-Hydroxy-2-methyl-2-butenyl 4-diphosphate. Dimethylallyl diphosphate + 2 Oxidized ferredoxin + H2O <=> 1-Hydroxy-2-methyl-2-butenyl 4-diphosphate + 2 Reduced ferredoxin + 2 H+ (R08210, EC 1.17.7.4). Catalysed by 4-hydroxy-3-methylbut-2-en-1-yl diphosphate reductase: L6471_12350.
- 2-Oxoglutarate <=> Succinyl-CoA. 2 Reduced ferredoxin + Succinyl-CoA + CO2 + 2 H+ <=> 2 Oxidized ferredoxin + 2-Oxoglutarate + CoA (R01197, EC 1.2.7.11, 1.2.7.3). Catalysed by 2-oxoglutarate/2-oxoacid ferredoxin oxidoreductase subunit alpha: L6471_01545; 2-oxoglutarate/2-oxoacid ferredoxin oxidoreductase subunit beta: L6471_01540; 2-oxoglutarate ferredoxin oxidoreductase subunit delta: L6471_01550; 2-oxoglutarate ferredoxin oxidoreductase subunit gamma: L6471_01535.
- L-Glutamate <=> 2-Oxoglutarate. 2 L-Glutamate + NADP+ <=> L-Glutamine + 2-Oxoglutarate + NADPH + H+ (R00114, EC 1.4.1.13). Catalysed by glutamate synthase (NADPH) large chain: gltB (L6471_05170); glutamate synthase (NADPH) small chain: L6471_05165, L6471_07260, L6471_09085.
- L-Glutamate <=> L-Glutamyl 5-phosphate. ATP + L-Glutamate <=> ADP + L-Glutamyl 5-phosphate (R00239, EC 2.7.2.11). Catalysed by glutamate 5-kinase: proB (L6471_13270).
- N-Acetyl-L-glutamate <=> N-Acetyl-L-glutamate 5-phosphate. ATP + N-Acetyl-L-glutamate <=> ADP + N-Acetyl-L-glutamate 5-phosphate (R02649, EC 2.7.2.8). Catalysed by acetylglutamate kinase: argB (L6471_13700).
- Uroporphyrinogen I <=> Coproporphyrinogen I. Uroporphyrinogen I <=> Coproporphyrinogen I + 4 CO2 (R04972, EC 4.1.1.37). Catalysed by uroporphyrinogen decarboxylase: hemE.
- Coproporphyrinogen III <=> Coproporphyrin III. Coproporphyrinogen III + 3 Oxygen <=> Coproporphyrin III + 3 Hydrogen peroxide (R04178, EC 1.3.3.15). Catalysed by protoporphyrinogen/coproporphyrinogen III oxidase: hemG.
- 3-Phospho-D-glycerate <=> 3-Phospho-D-glyceroyl phosphate. ATP + 3-Phospho-D-glycerate <=> ADP + 3-Phospho-D-glyceroyl phosphate (R01512, EC 2.7.2.3). Catalysed by phosphoglycerate kinase: L6471_07205.
- 3-Phospho-D-glycerate <=> 3-Phosphonooxypyruvate. 3-Phospho-D-glycerate + NAD+ <=> 3-Phosphonooxypyruvate + NADH + H+ (R01513, EC 1.1.1.95). Catalysed by D-3-phosphoglycerate dehydrogenase / 2-oxoglutarate reductase: L6471_07835.
- L-Serine <=> Pyruvate. L-Serine <=> Pyruvate + Ammonia (R00220, EC 4.3.1.17, 4.3.1.19). Catalysed by L-serine dehydratase: L6471_00295; threonine dehydratase: ilvA (L6471_11975).
- L-Serine <=> O-Phospho-L-serine. O-Phospho-L-serine + H2O <=> L-Serine + Orthophosphate (R00582, EC 3.1.3.3). Catalysed by phosphoserine phosphatase: serB (L6471_00985).
- O-Phospho-L-serine <=> 3-Phosphonooxypyruvate. O-Phospho-L-serine + 2-Oxoglutarate <=> 3-Phosphonooxypyruvate + L-Glutamate (R04173, EC 2.6.1.52). Catalysed by phosphoserine aminotransferase: serC (L6471_07830).
- L-Cystathionine <=> L-Homocysteine. L-Cystathionine + H2O <=> L-Homocysteine + Ammonia + Pyruvate (R01286, EC 4.4.1.13). Catalysed by cysteine-S-conjugate beta-lyase: L6471_04375, L6471_13125.
- L-Homocysteine <=> L-Methionine. 5-Methyltetrahydrofolate + L-Homocysteine <=> Tetrahydrofolate + L-Methionine (R00946, EC 2.1.1.13). Catalysed by 5-methyltetrahydrofolate--homocysteine methyltransferase: metH (L6471_08530).
- 2-(2'-Methylthio)ethylmalic acid <=> 3-(2'-Methylthio)ethylmalic acid (R08620, EC 4.2.1.170). Catalysed by 3-isopropylmalate/(R)-2-methylmalate dehydratase large subunit: leuC.
- 2-Oxo-5-methylthiopentanoic acid <=> Homomethionine. 2-Oxo-5-methylthiopentanoic acid + L-Amino acid <=> Homomethionine + 2-Oxo acid (R08622, EC 2.6.1.-). Catalysed by branched-chain amino acid aminotransferase: L6471_12215.
- L-Homocysteine <=> L-Methionine. 5-Methyltetrahydropteroyltri-L-glutamate + L-Homocysteine <=> Tetrahydropteroyltri-L-glutamate + L-Methionine (R04405, EC 2.1.1.14). Catalysed by 5-methyltetrahydropteroyltriglutamate--homocysteine methyltransferase: metE (L6471_09035).
- D-Glycerate <=> 2-Phospho-D-glycerate. D-Glycerate + ATP <=> 2-Phospho-D-glycerate + ADP (R08572, EC 2.7.1.165). Catalysed by glycerate 2-kinase: L6471_01465.
- 2-Phospho-D-glycerate <=> Phosphoenolpyruvate. 2-Phospho-D-glycerate <=> Phosphoenolpyruvate + H2O (R00658, EC 4.2.1.11). Catalysed by enolase 1/2/3: eno (L6471_03555).
- 2-Phospho-D-glycerate <=> 3-Phospho-D-glycerate (R01518, EC 5.4.2.12). Catalysed by 2,3-bisphosphoglycerate-independent phosphoglycerate mutase: gpmI (L6471_13565); 2,3-bisphosphoglycerate-independent phosphoglycerate mutase: L6471_09995.
- Ammonia <=> L-Glutamine. L-Glutamine + H2O <=> L-Glutamate + Ammonia (R00256, EC 6.3.5.5). Catalysed by carbamoyl-phosphate synthase large subunit: carB; carbamoyl-phosphate synthase small subunit: carA.
- L-Proline <=> (S)-1-Pyrroline-5-carboxylate. L-Proline + NAD+ <=> (S)-1-Pyrroline-5-carboxylate + NADH + H+ (R01248, EC 1.5.1.2). Catalysed by pyrroline-5-carboxylate reductase: proC (L6471_13255).
- L-Proline <=> (S)-1-Pyrroline-5-carboxylate. L-Proline + NADP+ <=> (S)-1-Pyrroline-5-carboxylate + NADPH + H+ (R01251, EC 1.5.1.2). Catalysed by pyrroline-5-carboxylate reductase: proC.
- ATP + Glycerol <=> ADP + sn-Glycerol 3-phosphate (R00847, EC 2.7.1.30). Catalysed by glycerol kinase: glpK (L6471_01415).
- CDP-diacylglycerol <=> Phosphatidylserine. CDP-diacylglycerol + L-Serine <=> CMP + Phosphatidylserine (R01800, EC 2.7.8.8). Catalysed by CDP-diacylglycerol---serine O-phosphatidyltransferase: pssA (L6471_12625).
- Phosphatidylserine <=> Phosphatidylethanolamine. Phosphatidylserine <=> Phosphatidylethanolamine + CO2 (R02055, EC 4.1.1.65). Catalysed by phosphatidylserine decarboxylase: L6471_12620.
- Phosphatidate <=> CDP-diacylglycerol. CTP + Phosphatidate <=> Diphosphate + CDP-diacylglycerol (R01799, EC 2.7.7.41). Catalysed by phosphatidate cytidylyltransferase: L6471_11450.
- Phosphatidate <=> 1-Acyl-sn-glycerol 3-phosphate. Phosphatidate + CoA <=> 1-Acyl-sn-glycerol 3-phosphate + Acyl-CoA (R02241, EC 2.3.1.51). Catalysed by 1-acyl-sn-glycerol-3-phosphate acyltransferase: L6471_10925.
- ADP <=> ATP. ATP + NDP <=> ADP + Nucleoside triphosphate (R00331, EC 2.7.4.6). Catalysed by nucleoside-diphosphate kinase: ndk (L6471_08915).
- L-Glutamate 5-semialdehyde <=> L-Glutamyl 5-phosphate. L-Glutamate 5-semialdehyde + Orthophosphate + NADP+ <=> L-Glutamyl 5-phosphate + NADPH + H+ (R03313, EC 1.2.1.41). Catalysed by glutamate-5-semialdehyde dehydrogenase: L6471_13275.
- N-Acetyl-L-glutamate 5-semialdehyde <=> N-Acetyl-L-glutamate 5-phosphate. N-Acetyl-L-glutamate 5-semialdehyde + Orthophosphate + NADP+ <=> N-Acetyl-L-glutamate 5-phosphate + NADPH + H+ (R03443, EC 1.2.1.38). Catalysed by N-acetyl-gamma-glutamyl-phosphate reductase: argC (L6471_13245).
- sn-Glycerol 3-phosphate <=> Glycerone phosphate. sn-Glycerol 3-phosphate + NAD+ <=> Glycerone phosphate + NADH + H+ (R00842, EC 1.1.1.94). Catalysed by glycerol-3-phosphate dehydrogenase (NAD(P)+): L6471_11185.
- sn-Glycerol 3-phosphate <=> Glycerone phosphate. sn-Glycerol 3-phosphate + NADP+ <=> Glycerone phosphate + NADPH + H+ (R00844, EC 1.1.1.94). Catalysed by glycerol-3-phosphate dehydrogenase (NAD(P)+): L6471_11185.
- D-Ribulose 5-phosphate <=> D-Xylulose 5-phosphate (R01529, EC 5.1.3.1). Catalysed by ribulose-phosphate 3-epimerase: rpe (L6471_06185).
- 2-Polyprenyl-6-methoxy-1,4-benzoquinone <=> 2-Polyprenyl-3-methyl-6-methoxy-1,4-benzoquinone. 2-Polyprenyl-6-methoxy-1,4-benzoquinone + S-Adenosyl-L-methionine <=> 2-Polyprenyl-3-methyl-6-methoxy-1,4-benzoquinone + S-Adenosyl-L-homocysteine (R08774). Catalysed by demethylmenaquinone methyltransferase / 2-methoxy-6-polyprenyl-1,4-benzoquinol methylase: ubiE.
- D-Fructose 6-phosphate <=> D-Fructose 1,6-bisphosphate. ATP + D-Fructose 6-phosphate <=> ADP + D-Fructose 1,6-bisphosphate (R00756, EC 2.7.1.11). Catalysed by 6-phosphofructokinase 1: pfkA (L6471_07075).
- D-Fructose 1,6-bisphosphate <=> Glycerone phosphate + D-Glyceraldehyde 3-phosphate (R01068, EC 4.1.2.13). Catalysed by fructose-bisphosphate aldolase, class II: L6471_12850.
- D-Glyceraldehyde 3-phosphate <=> 3-Phospho-D-glyceroyl phosphate. D-Glyceraldehyde 3-phosphate + Orthophosphate + NAD+ <=> 3-Phospho-D-glyceroyl phosphate + NADH + H+ (R01061, EC 1.2.1.12). Catalysed by glyceraldehyde 3-phosphate dehydrogenase (phosphorylating): gap (L6471_06120).
- D-Glyceraldehyde 3-phosphate + D-Fructose 6-phosphate <=> D-Erythrose 4-phosphate + D-Xylulose 5-phosphate. D-Fructose 6-phosphate + D-Glyceraldehyde 3-phosphate <=> D-Erythrose 4-phosphate + D-Xylulose 5-phosphate (R01067, EC 2.2.1.1). Catalysed by transketolase: L6471_01420, L6471_01425, L6471_10085.
- D-Glyceraldehyde 3-phosphate + Sedoheptulose 7-phosphate <=> D-Xylulose 5-phosphate + D-Ribose 5-phosphate. Sedoheptulose 7-phosphate + D-Glyceraldehyde 3-phosphate <=> D-Ribose 5-phosphate + D-Xylulose 5-phosphate (R01641, EC 2.2.1.1). Catalysed by transketolase: L6471_01420, L6471_01425, L6471_10085.
- D-Ribose 5-phosphate <=> 5-Phospho-alpha-D-ribose 1-diphosphate. ATP + D-Ribose 5-phosphate <=> AMP + 5-Phospho-alpha-D-ribose 1-diphosphate (R01049, EC 2.7.6.1). Catalysed by ribose-phosphate pyrophosphokinase: L6471_06940.
- D-Ribose 5-phosphate <=> D-Ribulose 5-phosphate (R01056, EC 5.3.1.6). Catalysed by ribose 5-phosphate isomerase B: rpiB (L6471_10090).
- D-Fructose 6-phosphate <=> D-Fructose 1,6-bisphosphate. D-Fructose 1,6-bisphosphate + H2O <=> D-Fructose 6-phosphate + Orthophosphate (R00762, EC 3.1.3.11). Catalysed by fructose-1,6-bisphosphatase III: L6471_07130.
- Indole <=> L-Tryptophan. L-Serine + Indole <=> L-Tryptophan + H2O (R00674, EC 4.2.1.20). Catalysed by tryptophan synthase alpha chain: trpA; tryptophan synthase beta chain: trpB; tryptophan synthase beta chain: L6471_10735.
- meso-2,6-Diaminoheptanedioate <=> L-2-Amino-6-oxoheptanedioate. meso-2,6-Diaminoheptanedioate + NADP+ + H2O <=> L-2-Amino-6-oxoheptanedioate + Ammonia + NADPH + H+ (R02755, EC 1.4.1.16). Catalysed by diaminopimelate dehydrogenase: L6471_11645.
- L-Arginine <=> Agmatine. L-Arginine <=> Agmatine + CO2 (R00566, EC 4.1.1.19). Catalysed by arginine decarboxylase: speA (L6471_13695).
- Agmatine <=> N1-[(S)-3-amino-3-carboxypropyl]agmatine. N1-[(S)-3-amino-3-carboxypropyl]agmatine + NADP+ + H2O <=> Agmatine + L-Aspartate 4-semialdehyde + NADPH + H+ (R13291, EC 1.5.1.55). Catalysed by carboxyaminopropylagmatine dehydrogenase: L6471_11750.
- N1-[(S)-3-amino-3-carboxypropyl]agmatine <=> N1-(3-Aminopropyl)agmatine. N1-[(S)-3-amino-3-carboxypropyl]agmatine <=> N1-(3-Aminopropyl)agmatine + CO2 (R13284, EC 4.1.1.127). Catalysed by carboxyaminopropylagmatine decarboxylase: nspC (L6471_06950).
- Isocitrate <=> Oxalosuccinate. Isocitrate + NADP+ <=> Oxalosuccinate + NADPH + H+ (R01899, EC 1.1.1.42). Catalysed by isocitrate dehydrogenase: L6471_05615.
- Oxalosuccinate <=> 2-Oxoglutarate. Oxalosuccinate <=> 2-Oxoglutarate + CO2 (R00268, EC 1.1.1.42). Catalysed by isocitrate dehydrogenase: L6471_05615.
- (S)-Malate <=> Fumarate. (S)-Malate <=> Fumarate + H2O (R01082, EC 4.2.1.2). Catalysed by fumarate hydratase, class I: L6471_12385.
- D-Glucose 1-phosphate <=> alpha-D-Glucose 6-phosphate (R00959, EC 5.4.2.2). Catalysed by phosphoglucomutase: L6471_03960, L6471_07445.
- alpha-D-Glucose 6-phosphate <=> beta-D-Glucose 6-phosphate (R02739, EC 5.3.1.9). Catalysed by glucose-6-phosphate isomerase: L6471_11190.
- alpha-D-Glucose 6-phosphate <=> beta-D-Fructose 6-phosphate (R02740, EC 5.3.1.9). Catalysed by glucose-6-phosphate isomerase: L6471_11190.
- alpha-D-Glucose 6-phosphate <=> D-Fructose 6-phosphate (R13199, EC 5.3.1.9). Catalysed by glucose-6-phosphate isomerase: L6471_11190.
- D-Glucose 1-phosphate <=> D-Glucose 6-phosphate (R08639, EC 5.4.2.2). Catalysed by phosphoglucomutase: L6471_03960, L6471_07445.
- D-Glucose 6-phosphate <=> D-Glucose. ATP + D-Glucose <=> ADP + D-Glucose 6-phosphate (R00299, EC 2.7.1.2). Catalysed by glucokinase: L6471_06250.
- D-Glucose 6-phosphate <=> D-Fructose 6-phosphate (R00771, EC 5.3.1.9). Catalysed by glucose-6-phosphate isomerase: L6471_11190.
- D-Glucose 6-phosphate <=> 1D-myo-Inositol 3-phosphate (R07324, EC 5.5.1.4). Catalysed by myo-inositol-1-phosphate synthase: L6471_04220.
- Starch <=> D-Glucose 1-phosphate. Starch + Orthophosphate <=> Amylose + D-Glucose 1-phosphate (R02111, EC 2.4.1.1). Catalysed by glycogen phosphorylase: L6471_00100, glgP (L6471_06935); 4-alpha-glucanotransferase: L6471_05450; pullulanase: pulA (L6471_05460).
- Starch <=> Maltose + Dextrin. Starch <=> Dextrin + Maltose (R02112, EC 3.2.1.1). Catalysed by alpha-amylase: L6471_05415; alpha-amylase: L6471_06150.
- Maltodextrin <=> Maltose. Maltodextrin + H2O <=> Maltose (R11262, EC 3.2.1.1). Catalysed by alpha-amylase: L6471_05415; alpha-amylase: L6471_06150.
- L-Homoserine <=> O-Succinyl-L-homoserine. Succinyl-CoA + L-Homoserine <=> CoA + O-Succinyl-L-homoserine (R01777, EC 2.3.1.46). Catalysed by homoserine O-succinyltransferase/O-acetyltransferase: metA (L6471_10185).
- Succinate <=> Fumarate. Quinone + Succinate <=> Hydroquinone + Fumarate (R02164, EC 1.3.5.1). Catalysed by succinate dehydrogenase flavoprotein subunit: L6471_14035; succinate dehydrogenase iron-sulfur subunit: L6471_14030; succinate dehydrogenase cytochrome b subunit: L6471_14040.
- L-Threonine <=> Glycine. L-Threonine <=> Glycine + Acetaldehyde (R00751, EC 4.1.2.48). Catalysed by threonine aldolase: L6471_09025.
- L-Threonine <=> 2-Oxobutanoate. L-Threonine <=> 2-Oxobutanoate + Ammonia (R00996, EC 4.3.1.19). Catalysed by threonine dehydratase: ilvA.
- Aminofructose 6-phosphate <=> Iminoerythrose 4-phosphate. Aminofructose 6-phosphate + D-Ribose 5-phosphate <=> Iminoerythrose 4-phosphate + Sedoheptulose 7-phosphate (R06590, EC 2.2.1.1). Catalysed by transketolase: L6471_01420, L6471_01425, L6471_10085.
- AMP <=> ADP. ATP + AMP <=> 2 ADP (R00127, EC 2.7.4.3). Catalysed by adenylate kinase: L6471_12835.
- IMP <=> 1-(5'-Phosphoribosyl)-5-formamido-4-imidazolecarboxamide. IMP + H2O <=> 1-(5'-Phosphoribosyl)-5-formamido-4-imidazolecarboxamide (R01127, EC 3.5.4.10). Catalysed by phosphoribosylaminoimidazolecarboxamide formyltransferase / IMP cyclohydrolase: L6471_12810.
- IMP <=> Xanthosine 5'-phosphate. IMP + NAD+ + H2O <=> Xanthosine 5'-phosphate + NADH + H+ (R01130, EC 1.1.1.205). Catalysed by IMP dehydrogenase: guaB (L6471_12080).
- Xanthosine 5'-phosphate <=> Xanthine. Xanthosine 5'-phosphate + Diphosphate <=> Xanthine + 5-Phospho-alpha-D-ribose 1-diphosphate (R02142, EC 2.4.2.22, 2.4.2.8). Catalysed by hypoxanthine phosphoribosyltransferase: hpt (L6471_12840); xanthine phosphoribosyltransferase: xpt (L6471_09055).
- Xanthosine 5'-phosphate <=> Xanthosine. Xanthosine 5'-phosphate + H2O <=> Xanthosine + Orthophosphate (R02719, EC 3.1.3.5). Catalysed by 5'-nucleotidase: L6471_12790; 5'/3'-nucleotidase: surE (L6471_11460).
- Xanthosine <=> Xanthine. Xanthosine + Orthophosphate <=> Xanthine + alpha-D-Ribose 1-phosphate (R02297, EC 2.4.2.1). Catalysed by purine-nucleoside phosphorylase: L6471_06010; purine-nucleoside phosphorylase: deoD (L6471_07695).
- L-Asparagine <=> L-Aspartate. ATP + L-Aspartate + Ammonia <=> AMP + Diphosphate + L-Asparagine (R00483, EC 6.3.1.1). Catalysed by aspartate--ammonia ligase: asnA (L6471_10965).
- L-Asparagine <=> L-Aspartate. L-Asparagine + H2O <=> L-Aspartate + Ammonia (R00485, EC 3.5.1.1). Catalysed by L-asparaginase: L6471_02740, L6471_07735.
- Sulfate <=> Adenylyl sulfate. ATP + Sulfate <=> Diphosphate + Adenylyl sulfate (R00529, EC 2.7.7.4). Catalysed by sulfate adenylyltransferase subunit 1: L6471_03445; sulfate adenylyltransferase subunit 2: cysD (L6471_03450).
- L-Asparagine <=> L-Aspartate. ATP + L-Aspartate + L-Glutamine + H2O <=> AMP + Diphosphate + L-Asparagine + L-Glutamate (R00578, EC 6.3.5.4). Catalysed by asparagine synthase (glutamine-hydrolysing): asnB (L6471_05155).
- N-Acetylornithine <=> L-Ornithine. N-Acetylornithine + H2O <=> Acetate + L-Ornithine (R00669, EC 3.5.1.16). Catalysed by acetylornithine deacetylase: L6471_13415.
- 5-Phosphoribosylamine <=> 5-Phospho-alpha-D-ribose 1-diphosphate. 5-Phosphoribosylamine + Diphosphate + L-Glutamate <=> L-Glutamine + 5-Phospho-alpha-D-ribose 1-diphosphate + H2O (R01072, EC 2.4.2.14). Catalysed by amidophosphoribosyltransferase: L6471_00615, L6471_07755.
- L-Leucine <=> 4-Methyl-2-oxopentanoate. L-Leucine + 2-Oxoglutarate <=> 4-Methyl-2-oxopentanoate + L-Glutamate (R01090, EC 2.6.1.42). Catalysed by branched-chain amino acid aminotransferase: L6471_12215.
- alpha-D-Glucose <=> beta-D-Glucose (R01602, EC 5.1.3.3). Catalysed by aldose 1-epimerase: L6471_10035, L6471_10050.
- beta-D-Glucose <=> beta-D-Glucose 6-phosphate. ATP + beta-D-Glucose <=> ADP + beta-D-Glucose 6-phosphate (R01600, EC 2.7.1.2). Catalysed by glucokinase: L6471_06250.
- alpha-D-Glucose <=> alpha-D-Glucose 6-phosphate. ATP + alpha-D-Glucose <=> ADP + alpha-D-Glucose 6-phosphate (R01786, EC 2.7.1.2). Catalysed by glucokinase: L6471_06250.
- N-Acetylornithine <=> N-Acetyl-L-glutamate 5-semialdehyde. N-Acetylornithine + 2-Oxoglutarate <=> N-Acetyl-L-glutamate 5-semialdehyde + L-Glutamate (R02283, EC 2.6.1.11). Catalysed by acetylornithine/N-succinyldiaminopimelate aminotransferase: L6471_13250.
- Prunasin <=> Mandelonitrile. Prunasin + H2O <=> Mandelonitrile + D-Glucose (R02558, EC 3.2.1.21). Catalysed by beta-glucosidase: L6471_00315, L6471_00640, L6471_04845, L6471_05535.
- Prunasin <=> Amygdalin. Prunasin + D-Glucose <=> Amygdalin + H2O (R02985, EC 3.2.1.21). Catalysed by beta-glucosidase: L6471_00315, L6471_00640, L6471_04845, L6471_05535.
- 5-Phosphoribosylamine <=> 5'-Phosphoribosylglycinamide. ATP + 5-Phosphoribosylamine + Glycine <=> ADP + Orthophosphate + 5'-Phosphoribosylglycinamide (R04144, EC 6.3.4.13). Catalysed by phosphoribosylamine---glycine ligase: purD (L6471_05760).
- 5'-Phosphoribosyl-N-formylglycinamide <=> 2-(Formamido)-N1-(5'-phosphoribosyl)acetamidine. ATP + 5'-Phosphoribosyl-N-formylglycinamide + L-Glutamine + H2O <=> ADP + Orthophosphate + 2-(Formamido)-N1-(5'-phosphoribosyl)acetamidine + L-Glutamate (R04463, EC 6.3.5.3). Catalysed by phosphoribosylformylglycinamidine synthase: purL (L6471_05515).
- 2-(Formamido)-N1-(5'-phosphoribosyl)acetamidine <=> Aminoimidazole ribotide. ATP + 2-(Formamido)-N1-(5'-phosphoribosyl)acetamidine <=> ADP + Orthophosphate + Aminoimidazole ribotide (R04208, EC 6.3.3.1). Catalysed by phosphoribosylformylglycinamidine cyclo-ligase: L6471_06835.
- 5-Carboxyamino-1-(5-phospho-D-ribosyl)imidazole <=> 1-(5-Phospho-D-ribosyl)-5-amino-4-imidazolecarboxylate (R07405, EC 5.4.99.18). Catalysed by 5-(carboxyamino)imidazole ribonucleotide mutase: purE (L6471_04330).
- 1-(5-Phospho-D-ribosyl)-5-amino-4-imidazolecarboxylate <=> 1-(5'-Phosphoribosyl)-5-amino-4-(N-succinocarboxamide)-imidazole. ATP + 1-(5-Phospho-D-ribosyl)-5-amino-4-imidazolecarboxylate + L-Aspartate <=> ADP + Orthophosphate + 1-(5'-Phosphoribosyl)-5-amino-4-(N-succinocarboxamide)-imidazole (R04591, EC 6.3.2.6). Catalysed by phosphoribosylaminoimidazole-succinocarboxamide synthase: L6471_06850.
- 1-(5'-Phosphoribosyl)-5-amino-4-(N-succinocarboxamide)-imidazole <=> 1-(5'-Phosphoribosyl)-5-amino-4-imidazolecarboxamide. 1-(5'-Phosphoribosyl)-5-amino-4-(N-succinocarboxamide)-imidazole <=> Fumarate + 1-(5'-Phosphoribosyl)-5-amino-4-imidazolecarboxamide (R04559, EC 4.3.2.2). Catalysed by adenylosuccinate lyase: purB (L6471_12045).
- 1-(5'-Phosphoribosyl)-5-amino-4-imidazolecarboxamide <=> 1-(5'-Phosphoribosyl)-5-formamido-4-imidazolecarboxamide. 10-Formyltetrahydrofolate + 1-(5'-Phosphoribosyl)-5-amino-4-imidazolecarboxamide <=> Tetrahydrofolate + 1-(5'-Phosphoribosyl)-5-formamido-4-imidazolecarboxamide (R04560, EC 2.1.2.3). Catalysed by phosphoribosylaminoimidazolecarboxamide formyltransferase / IMP cyclohydrolase: L6471_12810.
- 5'-Phosphoribosylglycinamide <=> 5'-Phosphoribosyl-N-formylglycinamide. Formate + ATP + 5'-Phosphoribosylglycinamide <=> ADP + Orthophosphate + 5'-Phosphoribosyl-N-formylglycinamide (R06974, EC 6.3.1.21). Catalysed by phosphoribosylglycinamide formyltransferase 2: purT (L6471_12255).
- 2-Octaprenyl-6-methoxy-1,4-benzoquinone <=> 2-Octaprenyl-3-methyl-6-methoxy-1,4-benzoquinone. 2-Octaprenyl-6-methoxy-1,4-benzoquinone + S-Adenosyl-L-methionine <=> 2-Octaprenyl-3-methyl-6-methoxy-1,4-benzoquinone + S-Adenosyl-L-homocysteine (R04990). Catalysed by demethylmenaquinone methyltransferase / 2-methoxy-6-polyprenyl-1,4-benzoquinol methylase: ubiE.
- UDP-glucose <=> Amylose. UDP-glucose + Amylose <=> UDP + Amylose (R00292, EC 2.4.1.11). Catalysed by glycogen synthase: L6471_06145.
- D-Fructose <=> D-Fructose 6-phosphate. ATP + D-Fructose <=> ADP + D-Fructose 6-phosphate (R00760, EC 2.7.1.4). Catalysed by fructokinase: L6471_03675, L6471_13930.
- Sucrose <=> D-Fructose. Sucrose + H2O <=> D-Fructose + D-Glucose (R00801, EC 3.2.1.26). Catalysed by beta-fructofuranosidase: L6471_03640.

[Other genes on the map]
- ppdK (L6471_06635): pyruvate, phosphate dikinase [K01006; EC 2.7.9.1]
- L6471_10585: carbon-nitrogen hydrolase [K12251; EC 3.5.1.53]

The pathway described above: Biosynthesis of secondary metabolites - Segatella bryantii
KEGG pathway pby01110

[Modules complete in this genome]
- Lysine biosynthesis, DAP aminotransferase pathway, aspartate => lysine (M00527)
- Valine/isoleucine biosynthesis, pyruvate => valine / 2-oxobutanoate => isoleucine (M00019)
- Cysteine biosynthesis, serine => cysteine (M00021)
- Tryptophan biosynthesis, chorismate => tryptophan (M00023)
- Riboflavin biosynthesis, plants and bacteria, GTP => riboflavin/FMN/FAD (M00125)
- Histidine biosynthesis, PRPP => histidine (M00026)
- Leucine biosynthesis, 2-oxoisovalerate => 2-oxoisocaproate (M00432)
- Siroheme biosynthesis, glutamyl-tRNA => siroheme (M00846)
- dTDP-L-Rha biosynthesis, Glc-1P => dTDP-L-Rha (M00793)

[Related pathways]
- Glycolysis / Gluconeogenesis; Citrate cycle (TCA cycle); Pentose phosphate pathway; Ascorbate and aldarate metabolism; Ubiquinone and other terpenoid-quinone biosynthesis; Arginine biosynthesis; Purine metabolism; Alanine, aspartate and glutamate metabolism; Glycine, serine and threonine metabolism; Monobactam biosynthesis; Cysteine and methionine metabolism; Valine, leucine and isoleucine degradation; Valine, leucine and isoleucine biosynthesis; Lysine biosynthesis; Carbapenem biosynthesis; Histidine metabolism; Phenylalanine, tyrosine and tryptophan biosynthesis; Novobiocin biosynthesis; Cyanoamino acid metabolism; Starch and sucrose metabolism; Streptomycin biosynthesis; Polyketide sugar unit biosynthesis; Acarbose and validamycin biosynthesis; Glycerophospholipid metabolism; Glyoxylate and dicarboxylate metabolism; Butanoate metabolism; Riboflavin metabolism; Pantothenate and CoA biosynthesis; Porphyrin metabolism; Terpenoid backbone biosynthesis; Biosynthesis of various plant secondary metabolites
